De Novo Triacylglycerol Biosynthesis TG(18:1(9Z)/22:6(4Z,7Z,10Z,13Z,16Z,19Z)/18:1(9Z)) (SMP0022549, PW023424)

Organism: Homo sapiens
Category: Metabolic

Description:
A triglyceride (TG, triacylglycerol, TAG, or triacylglyceride) is an ester derived from glycerol and three fatty acids. Triglycerides are the main constituents of body fat in humans and other animals, as well as vegetable fat. They are also present in the blood to enable the bidirectional transference of adipose fat and blood glucose from the liver, and are a major component of human skin oils. (Wikipedia) De novo biosynthesis of triglycerides is also known as the phosphatidic acid pathway, and it is mainly associated with the liver and adipose tissue. All membrane-localized enzymes are coloured dark green in the image. First, dihydroxyacetone phosphate (or glycerone phosphate) from glycolysis is used by the cytosolic enzyme glycerol-3-phosphate dehydrogenase [NAD(+)] to synthesize sn-glycerol 3-phosphate. Second, the mitochondrial outer membrane enzyme glycerol-3-phosphate acyltransferase esterifies an acyl-group to the sn-1 position of sn-glycerol 3-phosphate to form 1-acyl-sn-glycerol 3-phosphate (lysophosphatidic acid or LPA). The next three steps are localized to the endoplasmic reticulum membrane. The enzyme 1-acyl-sn-glycerol-3-phosphate acyltransferase converts LPA into phosphatidic acid (1,2-diacyl-sn-glycerol 3-phosphate) by esterifying an acyl-group to the sn-2 position of the glycerol backbone. Next, magnesium-dependent phosphatidate phosphatase catalyzes the conversion of phosphatidic acid into diacylglycerol. Last, the enzyme diacylglycerol O-acyltransferase synthesizes triacylglycerol from diacylglycerol and a fatty acyl-CoA.

Steps:
1. NADH + Dihydroxyacetone phosphate + Hydrogen Ion => NAD + Glycerol 3-phosphate; enzyme: Glycerol-3-phosphate dehydrogenase [NAD(+)], cytoplasmic (GPD1)
2. Oleoyl-CoA + Glycerol 3-phosphate => Coenzyme A + LPA(18:1(9Z)/0:0); enzyme: Glycerol-3-phosphate acyltransferase 1, mitochondrial (GPAM)
3. Docosahexaenoyl-CoA + LPA(18:1(9Z)/0:0) => Coenzyme A + PA(18:1(9Z)/22:6(4Z,7Z,10Z,13Z,16Z,19Z)); enzyme: 1-acyl-sn-glycerol-3-phosphate acyltransferase alpha (AGPAT1)
4. Water + PA(18:1(9Z)/22:6(4Z,7Z,10Z,13Z,16Z,19Z)) => DG(18:1(9Z)/22:6(4Z,7Z,10Z,13Z,16Z,19Z)/0:0) + Phosphate; enzyme: Phosphatidate phosphatase LPIN1 (LPIN1)
5. DG(18:1(9Z)/22:6(4Z,7Z,10Z,13Z,16Z,19Z)/0:0) + Oleoyl-CoA => Coenzyme A + TG(18:1(9Z)/22:6(4Z,7Z,10Z,13Z,16Z,19Z)/18:1(9Z)); enzyme: Diacylglycerol O-acyltransferase 1 (DGAT1)

Linked pathways:
Glycolysis via Dihydroxyacetone phosphate

Proteins:
Glycerol-3-phosphate acyltransferase 1, mitochondrial (GPAM, Q9HCL2); Glycerol-3-phosphate dehydrogenase [NAD(+)], cytoplasmic (GPD1, P21695); 1-acyl-sn-glycerol-3-phosphate acyltransferase alpha (AGPAT1, Q99943); Diacylglycerol O-acyltransferase 1 (DGAT1, O75907); Phosphatidate phosphatase LPIN1 (LPIN1, Q14693)

Metabolites:
Coenzyme A; DG(18:1(9Z)/22:6(4Z,7Z,10Z,13Z,16Z,19Z)/0:0); Dihydroxyacetone phosphate; Docosahexaenoyl-CoA; Glycerol 3-phosphate; Hydrogen Ion; LPA(18:1(9Z)/0:0); NAD; NADH; Oleoyl-CoA; PA(18:1(9Z)/22:6(4Z,7Z,10Z,13Z,16Z,19Z)); Phosphate; TG(18:1(9Z)/22:6(4Z,7Z,10Z,13Z,16Z,19Z)/18:1(9Z)); Water

References:
PMID 18238778, PMID 21873652, PMID 16214399, PMID 8944226, PMID 24549054, PMID 7772607, PMID 14702039, PMID 17974005